Lysine biosynthesis in Corynebacterium jeikeium
Subsystem of 38289.55 (emmamglass/PATHGENN), a genome-scale metabolic model of Corynebacterium jeikeium. It holds 12 reactions and 19 genes.
The model file names no subsystems; reactions are grouped by the subsystem or pathway that their identifiers have in BiGG, VMH, KEGG or MetaCyc, so a group may be only a fragment of its pathway.
Identifiers like msm:MSMEG_4632 are KEGG genes, often of other species, which seem to stand in for this genome's matching genes.

reaction | equation | compartment | EC | gene rule | PMID
rxn00510_c: N6-(L-1,3-Dicarboxypropyl)-L-Lysine:Nad+ Oxidoreductase (L-Lysine-Forming) | Saccharopine + H2O + NAD <-> 2-Oxoglutarate + L-Lysine + NADH + H+ | cytosol | 1.5.1.7 | msm:MSMEG_4632 | -
rxn03087_c: N-Succinyl-L-2,6-Diaminoheptanedioate:2-Oxoglutarate Amino-Transferase | N-Succinyl-L-2,6-diaminopimelate + 2-Oxoglutarate <-> N-Succinyl-L-2-amino-6-oxopimelate + L-Glutamate | cytosol | 2.6.1.17 | crd:CRES_0728 or coa:DR71_194 or coa:DR71_166 | -
rxn17384_c: 2-Aminoadipic Aminotransferase | L-2-Aminoadipate + 2-Oxoglutarate <-> 2-Oxoadipate + L-Glutamate | cytosol | 2.6.1.39 | boa:Bovatus_02363 or ctm:Cabther_A1999 | -
rxn03031_c: Succinyl-Coa:2,3,4,5-Tetrahydropyridine-2,6-Dicarboxylate N-Succinyltransferase | H2O + Succinyl-CoA + tetrahydrodipicolinate <-> N-Succinyl-L-2-amino-6-oxopimelate + CoA | cytosol | 2.3.1.117 | coa:DR71_1808 or coa:DR71_1811 | -
rxn01973_c: N-Succinyl-LL-2,6-diaminoheptanedioate amidohydrolase | N-Succinyl-L-2,6-diaminopimelate + H2O <-> Succinate + LL-2,6-Diaminopimelate | cytosol | 3.5.1.18 | sgg:SGGBAA2069_c18030 or coa:DR71_1813 | -
rxn27789_c: DAPE | LL-2,6-Diaminopimelate <-> meso-2,6-Diaminopimelate | cytosol | 5.1.1.7 | coa:DR71_2065 | -
rxn27788_c: DAP-decarboxylase | H+ + meso-2,6-Diaminopimelate -> CO2 + L-Lysine | cytosol | 4.1.1.20 | coa:DR71_1862 or crd:CRES_0025 | -
rxn01991_c: meso-2,6-diaminoheptanedioate:NADP+ oxidoreductase (deaminating) | H2O + NADP + meso-2,6-Diaminopimelate <-> L-2-Amino-6-oxopimelate + NADPH + NH3 + H+ | cytosol | 1.4.1.16 | coa:DR71_1201 | -
rxn02011_c: Udp-N-Acetylmuramoyl-L-Alanyl-D-Glutamate:(L)-Meso-2,6-Diaminoheptanedioate Gamma-Ligase (Adp-Forming) | ATP + meso-2,6-Diaminopimelate + UDP-N-acetylmuramoyl-L-alanyl-D-glutamate -> UDP-N-acetylmuramoyl-L-alanyl-D-gamma-glutamyl-meso-2-6-diaminopimelate + ADP + Phosphate + H+ | cytosol | 6.3.2.13 | coa:DR71_295 | -
rxn13914_c: UDP-N-acetylmuramoyl-L-alanyl-D-glutamyl-meso-2,6-diaminopimeloyl-D-alanyl-D-alanine synthetase | Ala-Ala + UDP-N-acetylmuramoyl-L-alanyl-D-gamma-glutamyl-meso-2-6-diaminopimelate + ATP <-> UDP-N-acetylmuramoyl-L-alanyl-D-glutamyl-6-carboxy-L-lysyl-D-alanyl- D-alanine + ADP + Phosphate + H+ | cytosol | 6.3.2.10, 6.3.2.15 | hmo:HM1_1592 or slac:SKTS_14590 or coa:DR71_294 | -
rxn27816_c: (S)-2,3,4,5-tetrahydropyridine-2,6-dicarboxylate:NAD(P)+ oxidoreductase | tetrahydrodipicolinate + NAD <-> Dihydrodipicolinate + NADH + H+ | cytosol | 1.3.1.26 | coa:DR71_2044 | -
rxn27815_c: (S)-2,3,4,5-tetrahydropyridine-2,6-dicarboxylate:NAD(P)+ oxidoreductase | NADP + tetrahydrodipicolinate <-> NADPH + H+ + Dihydrodipicolinate | cytosol | 1.3.1.26 | coa:DR71_2044 | -

Genes: msm:MSMEG_4632, crd:CRES_0728, coa:DR71_194, coa:DR71_166, hmo:HM1_1592, slac:SKTS_14590, coa:DR71_294, coa:DR71_2065, sgg:SGGBAA2069_c18030, coa:DR71_1813, coa:DR71_1862, crd:CRES_0025, coa:DR71_2044, coa:DR71_1808, coa:DR71_1811, coa:DR71_1201, boa:Bovatus_02363, ctm:Cabther_A1999, coa:DR71_295